Pathway: Cysteine and methionine metabolism - Vreelandella venusta Y2
KEGG pathway hhh00270
Organism: Vreelandella venusta Y2 (Prokaryotes > Bacteria > other Gammaproteobacteria > Vreelandella)
Projected from a reference pathway through KEGG orthologs, so not all of it need apply to this organism.
Only part of this genome's gene assignments is listed here.
Class: Metabolism > Amino acid metabolism

Methionine salvage pathway (module M00034, partly present)
(1) L-Methionine => S-Adenosyl-L-methionine. Orthophosphate + Diphosphate + S-Adenosyl-L-methionine <=> ATP + L-Methionine + H2O (R00177, EC 2.5.1.6). Catalysed by S-adenosylmethionine synthetase: CLM76_05100.
(2) S-Adenosyl-L-methionine => S-Adenosylmethioninamine. S-Adenosyl-L-methionine + H+ <=> S-Adenosylmethioninamine + CO2 (R00178, EC 4.1.1.50). Catalysed by S-adenosylmethionine decarboxylase: speD (CLM76_01520).
(3) S-Adenosylmethioninamine => 5'-Methylthioadenosine. S-Adenosylmethioninamine + Putrescine <=> 5'-Methylthioadenosine + Spermidine (R01920, EC 2.5.1.16). Catalysed by spermidine synthase: CLM76_06535.
(4) 5'-Methylthioadenosine => 5-Methylthio-D-ribose. 5'-Methylthioadenosine + H2O <=> Adenine + 5-Methylthio-D-ribose (R01401, EC 3.2.2.9). Catalysed by adenosylhomocysteine nucleosidase: CLM76_15510.
(5) 5-Methylthio-D-ribose => S-Methyl-5-thio-D-ribose 1-phosphate. ATP + 5-Methylthio-D-ribose <=> ADP + S-Methyl-5-thio-D-ribose 1-phosphate (R04143, EC 2.7.1.100). Catalysed by 5-methylthioribose kinase: CLM76_08190.
  Alternative to steps 4-5: 5'-Methylthioadenosine => S-Methyl-5-thio-D-ribose 1-phosphate. 5'-Methylthioadenosine + Orthophosphate <=> Adenine + S-Methyl-5-thio-D-ribose 1-phosphate (R01402, EC 2.4.2.28). Catalysed by purine-nucleoside/S-methyl-5'-thioadenosine phosphorylase / adenosine deaminase: CLM76_03030.
(6) S-Methyl-5-thio-D-ribose 1-phosphate <=> S-Methyl-5-thio-D-ribulose 1-phosphate (R04420, EC 5.3.1.23). Catalysed by methylthioribose-1-phosphate isomerase: mtnA (CLM76_08210).
(7) S-Methyl-5-thio-D-ribulose 1-phosphate => 2,3-Diketo-5-methylthiopentyl-1-phosphate. S-Methyl-5-thio-D-ribulose 1-phosphate <=> 2,3-Diketo-5-methylthiopentyl-1-phosphate + H2O (R07392, EC 4.2.1.109). Catalysed by methylthioribulose-1-phosphate dehydratase: mtnB (CLM76_08205).
(8) 2,3-Diketo-5-methylthiopentyl-1-phosphate => 2-Hydroxy-3-keto-5-methylthiopentenyl-1-phosphate. Reaction R07393.
(9) 2-Hydroxy-3-keto-5-methylthiopentenyl-1-phosphate => 1,2-Dihydroxy-5-(methylthio)pent-1-en-3-one. Reaction R07394.
  Alternative to steps 8-9: 2,3-Diketo-5-methylthiopentyl-1-phosphate => 1,2-Dihydroxy-5-(methylthio)pent-1-en-3-one. 2,3-Diketo-5-methylthiopentyl-1-phosphate + H2O <=> 1,2-Dihydroxy-5-(methylthio)pent-1-en-3-one + Orthophosphate (R07395, EC 3.1.3.77). Catalysed by enolase-phosphatase E1: mtnC (CLM76_08200).
(10) 1,2-Dihydroxy-5-(methylthio)pent-1-en-3-one => 4-Methylthio-2-oxobutanoic acid. 1,2-Dihydroxy-5-(methylthio)pent-1-en-3-one + Oxygen <=> 4-Methylthio-2-oxobutanoic acid + Formate (R07364, EC 1.13.11.54). Catalysed by 1,2-dihydroxy-3-keto-5-methylthiopentene dioxygenase: CLM76_08195.
(11) 4-Methylthio-2-oxobutanoic acid => L-Methionine. Reaction R07396 or R12507.

Methionine biosynthesis, aspartate => homoserine => methionine (module M00017, partly present)
(1) L-Aspartate => 4-Phospho-L-aspartate. ATP + L-Aspartate <=> ADP + 4-Phospho-L-aspartate (R00480, EC 2.7.2.4). Catalysed by aspartate kinase: CLM76_09935.
(2) 4-Phospho-L-aspartate => L-Aspartate 4-semialdehyde. L-Aspartate 4-semialdehyde + Orthophosphate + NADP+ <=> 4-Phospho-L-aspartate + NADPH + H+ (R02291, EC 1.2.1.11). Catalysed by aspartate-semialdehyde dehydrogenase: asd (CLM76_14185).
(3) L-Aspartate 4-semialdehyde <=> L-Homoserine. L-Homoserine + NAD+ <=> L-Aspartate 4-semialdehyde + NADH + H+ (R01773, EC 1.1.1.3). Catalysed by homoserine dehydrogenase: CLM76_03300. Alternatively: L-Homoserine + NADP+ <=> L-Aspartate 4-semialdehyde + NADPH + H+ (R01775, EC 1.1.1.3). Catalysed by homoserine dehydrogenase: CLM76_03300.
(4) L-Homoserine <=> O-Succinyl-L-homoserine. Succinyl-CoA + L-Homoserine <=> CoA + O-Succinyl-L-homoserine (R01777, EC 2.3.1.46). Catalysed by homoserine O-acetyltransferase/O-succinyltransferase: CLM76_03530, CLM76_09710.
(5) O-Succinyl-L-homoserine => L-Cystathionine. Reaction R03260.
(6) From the product of step 3: L-Homoserine => O-Phospho-L-homoserine. Reaction R01771.
(7) O-Phospho-L-homoserine => L-Cystathionine. Reaction R13363.
(8) L-Cystathionine => L-Homocysteine. L-Cystathionine + H2O <=> L-Homocysteine + Ammonia + Pyruvate (R01286, EC 4.4.1.13). Catalysed by cysteine-S-conjugate beta-lyase: CLM76_03410.
(9) L-Homocysteine => L-Methionine. 5-Methyltetrahydrofolate + L-Homocysteine <=> Tetrahydrofolate + L-Methionine (R00946, EC 2.1.1.13). Catalysed by 5-methyltetrahydrofolate--homocysteine methyltransferase: CLM76_15210. Alternatively: 5-Methyltetrahydropteroyltri-L-glutamate + L-Homocysteine <=> Tetrahydropteroyltri-L-glutamate + L-Methionine (R04405, EC 2.1.1.14). Catalysed by 5-methyltetrahydropteroyltriglutamate--homocysteine methyltransferase: CLM76_00930.

Cysteine biosynthesis, methionine => cysteine (module M00609, partly present)
(1) L-Methionine => S-Adenosyl-L-methionine. Reaction R00177 (CLM76_05100), as in step 1 of module M00034.
(2) S-Adenosyl-L-methionine => S-Adenosyl-L-homocysteine. Reaction R10404.
(3) S-Adenosyl-L-homocysteine => S-Ribosyl-L-homocysteine. S-Adenosyl-L-homocysteine + H2O <=> S-Ribosyl-L-homocysteine + Adenine (R00194, EC 3.2.2.9). Catalysed by adenosylhomocysteine nucleosidase: CLM76_15510.
(4) S-Ribosyl-L-homocysteine => L-Homocysteine. S-Ribosyl-L-homocysteine <=> (S)-4,5-Dihydroxypentane-2,3-dione + L-Homocysteine (R01291, EC 4.4.1.21). Catalysed by S-ribosylhomocysteine lyase: CLM76_01740.
(5) L-Homocysteine => L-Cystathionine. Reaction R10305.
(6) L-Cystathionine <=> L-Cysteine. Reaction R01001.

Further reactions
  L-Serine <=> O-Acetyl-L-serine. L-Serine + Acetyl-CoA <=> O-Acetyl-L-serine + CoA (R00586, EC 2.3.1.30). Catalysed by serine O-acetyltransferase: cysE (CLM76_09140).
  5'-Methylthioadenosine => 5'-S-Methyl-5'-thioinosine. 5'-Methylthioadenosine + H2O <=> 5'-S-Methyl-5'-thioinosine + Ammonia (R09660, EC 3.5.4.31). Catalysed by 5-methylthioadenosine/S-adenosylhomocysteine deaminase: CLM76_12090, CLM76_12130.
  1,2-Dihydroxy-5-(methylthio)pent-1-en-3-one => 3-(Methylthio)propanoate. 1,2-Dihydroxy-5-(methylthio)pent-1-en-3-one + Oxygen <=> 3-(Methylthio)propanoate + Formate + CO (R07363, EC 1.13.11.53). Catalysed by 1,2-dihydroxy-3-keto-5-methylthiopentene dioxygenase: CLM76_08195.
  S-Inosyl-L-homocysteine => S-Adenosyl-L-homocysteine. S-Adenosyl-L-homocysteine + H2O <=> S-Inosyl-L-homocysteine + Ammonia (R00193, EC 3.5.4.28). Catalysed by 5-methylthioadenosine/S-adenosylhomocysteine deaminase: CLM76_12090, CLM76_12130.
  L-Homoserine => O-Acetyl-L-homoserine. Acetyl-CoA + L-Homoserine <=> CoA + O-Acetyl-L-homoserine (R01776, EC 2.3.1.31). Catalysed by homoserine O-acetyltransferase/O-succinyltransferase: CLM76_03530, CLM76_09710.
  2-Oxobutanoate <=> (S)-2-Aminobutanoate. (S)-2-Aminobutanoate + 2-Oxoglutarate <=> 2-Oxobutanoate + L-Glutamate (R10991, EC 2.6.1.42). Catalysed by branched-chain amino acid aminotransferase: CLM76_08760, CLM76_09580.
  (S)-2-Aminobutanoate => gamma-L-Glutamyl-L-2-aminobutyrate. ATP + L-Glutamate + (S)-2-Aminobutanoate <=> ADP + Orthophosphate + gamma-L-Glutamyl-L-2-aminobutyrate (R10993, EC 6.3.2.2). Catalysed by glutamate---cysteine ligase: CLM76_17950.
  L-Cysteine <=> Pyruvate. L-Cysteine + H2O <=> Hydrogen sulfide + Pyruvate + Ammonia (R00782, EC 4.4.1.13). Catalysed by cysteine-S-conjugate beta-lyase: CLM76_03410.
  3-Sulfino-L-alanine => 3-Sulfinylpyruvate. 3-Sulfino-L-alanine + 2-Oxoglutarate <=> 3-Sulfinylpyruvate + L-Glutamate (R02619, EC 2.6.1.1). Catalysed by aspartate aminotransferase: CLM76_14265.
  Mercaptopyruvate => Pyruvate. Mercaptopyruvate + Thioredoxin <=> Hydrogen sulfide + Pyruvate + Thioredoxin disulfide (R03105, EC 2.8.1.2). Catalysed by thiosulfate/3-mercaptopyruvate sulfurtransferase: CLM76_01685, CLM76_17270.
  L-Cysteine <=> Mercaptopyruvate. L-Cysteine + 2-Oxoglutarate <=> Mercaptopyruvate + Glutamate (R00896, EC 2.6.1.1). Catalysed by aspartate aminotransferase: CLM76_14265.
  L-Cysteate <=> 3-Sulfopyruvate. L-Cysteate + 2-Oxoglutarate <=> 3-Sulfopyruvate + L-Glutamate (R02433, EC 2.6.1.1). Catalysed by aspartate aminotransferase: CLM76_14265.
  L-Cysteine <=> D-Cysteine (R00903, EC 5.1.1.10). Catalysed by amino-acid racemase: CLM76_09705.
  L-Cystine => Thiocysteine. L-Cystine + H2O <=> Pyruvate + Ammonia + Thiocysteine (R02408, EC 4.4.1.13). Catalysed by cysteine-S-conjugate beta-lyase: CLM76_03410.
  L-Serine => Dehydroalanine. L-Serine <=> Dehydroalanine + H2O (R00590, EC 4.3.1.17). Catalysed by L-serine dehydratase: CLM76_01415.
  O-Phospho-L-serine <=> 3-Phosphonooxypyruvate. O-Phospho-L-serine + 2-Oxoglutarate <=> 3-Phosphonooxypyruvate + L-Glutamate (R04173, EC 2.6.1.52). Catalysed by phosphoserine aminotransferase: CLM76_15725.
  3-Phosphonooxypyruvate <=> 3-Phospho-D-glycerate. 3-Phospho-D-glycerate + NAD+ <=> 3-Phosphonooxypyruvate + NADH + H+ (R01513, EC 1.1.1.95). Catalysed by D-3-phosphoglycerate dehydrogenase / 2-oxoglutarate reductase: CLM76_06585, CLM76_06830.
  1-Aminocyclopropane-1-carboxylate => 2-Oxobutanoate. 1-Aminocyclopropane-1-carboxylate + H2O <=> 2-Oxobutanoate + Ammonia (R00997, EC 3.5.99.7). Catalysed by 1-aminocyclopropane-1-carboxylate deaminase: CLM76_07410.
  O-Acetyl-L-serine => S-Sulfo-L-cysteine. O-Acetyl-L-serine + Thiosulfate <=> S-Sulfo-L-cysteine + Acetate (R03132, EC 2.5.1.144). Catalysed by S-sulfo-L-cysteine synthase (O-acetyl-L-serine-dependent): CLM76_16460.
  L-Methionine S-oxide => L-Methionine. L-Methionine + Thioredoxin disulfide + H2O <=> L-Methionine S-oxide + Thioredoxin (R02025, EC 1.8.4.14). Catalysed by L-methionine (R)-S-oxide reductase: CLM76_14345.
  (2R)-3-Sulfolactate <=> 3-Sulfopyruvate. (2R)-3-Sulfolactate + NAD+ <=> 3-Sulfopyruvate + NADH + H+ (R07136, EC 1.1.1.37). Catalysed by malate dehydrogenase: CLM76_17925.
